Riboflavin metabolism in Aeromonas schubertii
Subsystem of 652.6 (emmamglass/ProbioticsAndWomensHealth), a genome-scale metabolic model of Aeromonas schubertii. It holds 11 reactions and 16 genes.
The model file names no subsystems; reactions are grouped by the subsystem or pathway that their identifiers have in BiGG, VMH, KEGG or MetaCyc, so a group may be only a fragment of its pathway.
Identifiers like amed:B224_0822 are KEGG genes, often of other species, which seem to stand in for this genome's matching genes.

1. 3,4-Dihydroxy-2-butanone 4-phosphate synthase, EC 4.1.99.12
   D-Ribulose5-phosphate → 3-4-dihydroxy-2-butanone4-phosphate + Formate + H+  (cytosol)
   Genes: amed:B224_0822 or ahd:AI20_12635

2. 5-amino-6-(D-ribitylamino)uracil butanedionetransferase, EC 2.5.1.78
   4--1-D-Ribitylamino-5-aminouracil + 3-4-dihydroxy-2-butanone4-phosphate → 2 H2O + Phosphate + H+ + 6-7-Dimethyl-8--1-D-ribityllumazine  (cytosol)
   Genes: asr:WL1483_3012

3. 6,7-Dimethyl-8-(1-D-ribityl)lumazine:6,7-dimethyl-8-(1-D-ribityl), EC 2.5.1.9
   2 6-7-Dimethyl-8--1-D-ribityllumazine + H+ → Riboflavin + 4--1-D-Ribitylamino-5-aminouracil  (cytosol)
   Genes: asr:WL1483_3105 or asr:WL1483_2339

4. ATP:riboflavin 5'-phosphotransferase, EC 2.7.1.26
   ATP + Riboflavin ⇌ ADP + FMN  (cytosol)
   Genes: sbr:SY1_23010 or asr:WL1483_1325

5. Fmn Hydrolase, EC 3.1.3.-, 3.1.3.102, 3.1.3.2
   H2O + FMN → Phosphate + H+ + Riboflavin  (cytosol)
   Genes: asr:WL1483_2905 or erm:EYR00_04730

6. ATP:FMN adenylyltransferase, EC 2.7.7.2
   ATP + FMN → PPi + FAD  (cytosol)
   Genes: sbr:SY1_23010 or asr:WL1483_1325

7. GTP 7,8-8,9-dihydrolase (diphosphate-forming), EC 3.5.4.25
   3 H2O + GTP → 2,5-Diamino-6-(5'-phosphoribosylamino)-4-pyrimidineone + PPi + Formate + 3 H+  (cytosol)
   Genes: amed:B224_0822 or arn:CGK93_10245 or asr:WL1483_3865

8. 2,5-Diamino-6-hydroxy-4-(5-phosphoribosylamino)-pyrimidine 2-aminohydrolase, EC 3.5.4.26
   H2O + H+ + 2,5-Diamino-6-(5'-phosphoribosylamino)-4-pyrimidineone → 5-Amino-6--5-phosphoribosylaminouracil + NH3  (cytosol)
   Genes: asr:WL1483_2121 or brv:CFK39_08255

9. 5-Amino-6-(5-Phosphoribitylamino)Uracil:Nadp+ 1'-Oxidoreductase, EC 1.1.1.193
   NADP + 5-Amino-6--5-phosphoribitylaminouracil ⇌ NADPH + H+ + 5-Amino-6--5-phosphoribosylaminouracil  (cytosol)
   Genes: asr:WL1483_2121 or brv:CFK39_08255

10. 5-amino-6-(5-phosphoribitylamino)uracil phosphatase, EC 3.1.3.-, 3.1.3.104
   5-Amino-6--5-phosphoribitylaminouracil + H2O → Phosphate + 4--1-D-Ribitylamino-5-aminouracil  (cytosol)
   Genes: asr:WL1483_2905 or fpei:C4N17_02790 or plv:ERIC2_c29870 or erm:EYR00_04730

11. Fad Pyrophosphatase, EC 3.6.1.18, 3.6.1.9
   H2O + FAD → AMP + FMN + 2 H+  (cytosol)
   Genes: nah:F5544_28270